Results_151012_glucose_0.25_iMM904_NADcorrected_1127_FTHFLm_YPD (tlawrence3/Tasmanian-Devil): Tyrosine, Tryptophan, and Phenylalanine Metabolism
Organism: Saccharomyces cerevisiae S288C
22 reactions and 23 genes.
The model file names no subsystems; reactions are grouped by the subsystem or pathway that their identifiers have in BiGG, VMH, KEGG or MetaCyc, so a group may be only a fragment of its pathway.

1. Catalase A  peroxisomal, EC 1.11.1.21, 1.11.1.6
   2 Hydrogen_peroxide => 2 H2O + O2  (peroxisome)
   Genes: CTA1 [YDR256C]

2. Chorismate synthase, EC 4.2.3.5
   5 O 1 Carboxyvinyl 3 phosphoshikimate => chorismate + Phosphate  (cytosol)
   Genes: ARO2 [YGL148W]

3. Anthranilate synthase, EC 4.1.3.27
   chorismate + L_Glutamine => Anthranilate + L_Glutamate + H + Pyruvate  (cytosol)
   Genes: TRP2 [YER090W] and TRP3 [YKL211C]

4. Anthranilate phosphoribosyltransferase, EC 2.4.2.18
   Anthranilate + 5 Phospho alpha D ribose 1 diphosphate => Diphosphate + N 5 Phospho D ribosyl anthranilate  (cytosol)
   Genes: TRP4 [YDR354W]

5. Phosphoribosylanthranilate isomerase (irreversible), EC 5.3.1.24
   N 5 Phospho D ribosyl anthranilate => 1 2 Carboxyphenylamino 1 deoxy D ribulose 5 phosphate  (cytosol)
   Genes: TRP1 [YDR007W]

6. Indole-3-glycerol-phosphate synthase, EC 4.1.1.48
   1 2 Carboxyphenylamino 1 deoxy D ribulose 5 phosphate + H => C 3 Indolyl glycerol 3 phosphate + CO2 + H2O  (cytosol)
   Genes: TRP3 [YKL211C]

7. Tryptophan synthase (indoleglycerol phosphate), EC 4.2.1.20
   C 3 Indolyl glycerol 3 phosphate + L_Serine => Glyceraldehyde 3 phosphate + H2O + L_Tryptophan  (cytosol)
   Genes: TRP5 [YGL026C]

8. Phenylalanine transaminase, EC 2.6.1.1, 2.6.1.5, 2.6.1.57
   2_Oxoglutarate + L_Phenylalanine <=> L_Glutamate + Phenylpyruvate  (cytosol)
   Genes: ARO9 [YHR137W] or ARO8 [YGL202W]

9. Tyrosine transaminase  irreversible, EC 2.6.1.1, 2.6.1.5, 2.6.1.57
   3 4 Hydroxyphenyl pyruvate + L_Glutamate => 2_Oxoglutarate + L_Tyrosine  (cytosol)
   Genes: ARO8 [YGL202W] or ARO9 [YHR137W] or AAT2 [YLR027C]

10. L tyrosine N formyltransferase
   10_Formyltetrahydrofolate + L_Tyrosine => N Formyl L tyrosine + H + 5 6 7 8 Tetrahydrofolate  (cytosol)
   Genes: DIT1 [YDR403W]

11. N formyltyrosine oxidase
   2 N Formyl L tyrosine + H + Nicotinamide adenine dinucleotide phosphate reduced => N N bisformyl dityrosine + NADP+  (cytosol)
   Genes: DIT2 [YDR402C] and NCP1 [YHR042W]

12. Chorismate mutase, EC 5.4.99.5
   chorismate => Prephenate  (cytosol)
   Genes: ARO7 [YPR060C]

13. Prephenate dehydrogenase, EC 1.3.1.12
   NAD+ + Prephenate => 3 4 Hydroxyphenyl pyruvate + CO2 + Nicotinamide adenine dinucleotide reduced  (cytosol)

14. Prephenate dehydrogenase  NADP, EC 1.3.1.13
   NADP+ + Prephenate => 3 4 Hydroxyphenyl pyruvate + CO2 + Nicotinamide adenine dinucleotide phosphate reduced  (cytosol)
   Genes: TYR1 [YBR166C]

15. Prephenate dehydratase, EC 4.2.1.51, 4.2.1.91
   H + Prephenate => CO2 + H2O + Phenylpyruvate  (cytosol)
   Genes: PHA2 [YNL316C]

16. 3-deoxy-D-arabino-heptulosonate 7-phosphate synthetase, EC 2.5.1.54
   D Erythrose 4 phosphate + H2O + Phosphoenolpyruvate => 2 Dehydro 3 deoxy D arabino heptonate 7 phosphate + Phosphate  (cytosol)
   Genes: ARO4 [YBR249C] or ARO3 [YDR035W]

17. 3-dehydroquinate synthase, EC 4.2.3.4
   2 Dehydro 3 deoxy D arabino heptonate 7 phosphate => 3_Dehydroquinate + Phosphate  (cytosol)
   Genes: ARO1 [YDR127W]

18. 3-dehydroquinate dehydratase, irreversible, EC 4.2.1.10
   3_Dehydroquinate => 3_Dehydroshikimate + H2O  (cytosol)
   Genes: ARO1 [YDR127W]

19. 2 deoxy D arabino heptulosonate 7 phosphate synthetase  mitochondrial, EC 2.5.1.54
   D Erythrose 4 phosphate + H2O + Phosphoenolpyruvate => 2 Dehydro 3 deoxy D arabino heptonate 7 phosphate + Phosphate  (mitochondrion)
   Genes: ARO3 [YDR035W]

20. Diamine transaminase, EC 2.3.1.57
   Acetyl_CoA + Spermine => N1_Acetylspermine + Coenzyme_A + H  (cytosol)

21. Indole 3 pyruvate decarboxylase, EC 4.1.1.43, 4.1.1.74
   H + Indolepyruvate <=> CO2 + Indole 3 acetaldehyde  (cytosol)
   Genes: PDC5 [YLR134W] or PDC1 [YLR044C] or PDC6 [YGR087C] or ARO10 [YDR380W]

22. Shikimate kinase, EC 2.7.1.71
   ATP + Shikimate => ADP + H + Shikimate 5 phosphate  (cytosol)
   Genes: ARO1 [YDR127W]

Genes: TRP4, TRP2, TRP3, CTA1, ARO7, ARO2, ARO4, ARO3, ARO1, PDC5, PDC1, PDC6, ARO10, DIT2, NCP1, ARO9, ARO8, TYR1, PHA2, TRP1, TRP5, DIT1, AAT2